CDP-6-deoxy-D-gulose biosynthesis in Hyphomicrobium nitrativorans
Subsystem of Hyphomicrobium-nitrativorans (paromita98/RECONSTRUCTION-OF-GENOME-SCALE-METABOLIC-MODEL), a genome-scale metabolic model of Hyphomicrobium nitrativorans. It holds 7 reactions and 2 genes.

- Glucose-1-phosphate + CTP <=> PPi + CDP-glucose in the cytosol. CTP:alpha-D-glucose-1-phosphate cytidylyltransferase (EC 2.7.7.33), encoded by NC_022997_1_906302_905535.
- CDP-glucose => H2O + CDP-4-dehydro-6-deoxy-D-glucose in the cytosol. CDPglucose 4,6-hydro-lyase (EC 4.2.1.45), encoded by NC_022997_1_905523_904492.
- Glucose-1-phosphate <=> D-glucose-6-phosphate in the cytosol. alpha-D-Glucose 1-phosphate 1,6-phosphomutase (EC 5.4.2.2, 2.7.5.1), no gene assigned.
- Ribose 1-phosphate <=> ribose-5-phosphate in the cytosol. D-Ribose 1,5-phosphomutase (EC 5.4.2.2, 2.7.5.1), no gene assigned.
- alpha-D-Hexose 1-phosphate <=> alpha-D-Hexose 6-phosphate in the cytosol. alpha-D-Hexose 1-phosphate 1,6-phosphomutase (EC 5.4.2.2, 2.7.5.1), no gene assigned.
- Glucose-1-phosphate <=> beta-D-Glucose 6-phosphate in the cytosol. alpha-D-glucose 1,6-phosphomutase (EC 5.4.2.2, 2.7.5.1), no gene assigned.
- Ribose 1-phosphate <=> alpha-D-Ribose 5-phosphate in the cytosol. D-Ribose 1,5-phosphomutase (EC 5.4.2.2, 2.7.5.1), no gene assigned.

Genes: NC_022997_1_906302_905535, NC_022997_1_905523_904492